A KEGG organism pathway
Organism: Saccharolobus islandicus Y.G.57.14 (Prokaryotes > Archaea > Thermoproteota > Saccharolobus)
Genes are placed on KEGG's reference pathway by orthology. The organism may not use every step.

Reactions:
  2,5-Dioxopentanoate => 2-Oxoglutarate. 2,5-Dioxopentanoate + NADP+ + H2O <=> 2-Oxoglutarate + NADPH + H+ (R00264, EC 1.2.1.26). Catalysed by 2,5-dioxopentanoate dehydrogenase: YG5714_2379.
  D-Glutamine => D-Glutamate. D-Glutamine + H2O <=> D-Glutamate + Ammonia (R01579, EC 3.5.1.2). Catalysed by phosphoribosylformylglycinamidine synthase subunit PurQ / glutaminase: YG5714_1508.

The pathway described above: D-Amino acid metabolism - Saccharolobus islandicus Y.G.57.14
KEGG pathway siy00470
Class: Metabolism > Metabolism of other amino acids
